Path2Models BMID000000140729: Biosynthesis of ansamycins
Organism: Methanococcus maripaludis (strain C6 / ATCC BAA-1332)
1 reaction and 2 genes.
The model assigns no subsystems; reactions are grouped by the KEGG pathway of their KEGG reaction, so a group may be only a fragment of its pathway. Arrows are two-way because the pipeline did not curate directions.

1. sedoheptulose-7-phosphate:D-glyceraldehyde-3-phosphate glycolaldehydetransferase, EC 2.2.1.-, 2.2.1.1
   sedoheptulose 7-phosphate(2-) + 1-deoxy-1-imino-D-erythrose 4-phosphate <-> 3-amino-3-deoxy-D-fructose 6-phosphate + D-ribose 5-phosphate  (intracellular)
   Genes: MmarC6_1552 or MmarC6_1554
   KEGG R06590

Genes: MmarC6_1552, MmarC6_1554